KBase model GCF_000767465.1, a genome-scale metabolic model of Novosphingobium pentaromativorans US6-1: subsystems with one or two reactions
The model file names no subsystems; reactions are grouped by the subsystem or pathway that their identifiers have in BiGG, VMH, KEGG or MetaCyc, so a group may be only a fragment of its pathway.

Cysteine Metabolism
1. Sulfate adenyltransferase (rxn09240_c0)
   H2O + ATP + GTP + Sulfate ⇌ Phosphate + PPi + GDP + H+ + APS  (cytosol)
   Genes: JI59_RS02150 and JI59_RS02145
2. O3-acetyl-L-serine:thiosulfate 2-amino-2-carboxyethyltransferase (reducing, L-cysteine-forming) (rxn05733_c0), EC 2.5.1.47, 2.5.1.49
   H2S2O3 + O-Acetyl-L-serine + trdrd → Acetate + H+ + Sulfite + L-Cysteine + trdox  (cytosol)
   Genes: JI59_RS13865 and JI59_RS19955 and JI59_RS03780

glycerol-3-phosphate to cytochrome bo oxidase electron transfer
1. sn-glycerol 3-phosphate:ubiquinone-8 oxidoreductase (rxn08556_c0), EC 1.1.5.3, 1.1.99.5
   Glycerol-3-phosphate + Ubiquinone-8 → Glycerone-phosphate + Ubiquinol-8  (cytosol)
   Genes: JI59_RS19770
2. anaerobic glycerol-3-phosphate dehydrogenase (rxn08558_c0), EC 1.1.5.3, 1.1.99.5
   Glycerol-3-phosphate + 2-Demethylmenaquinone 8 → Glycerone-phosphate + 2-Demethylmenaquinol 8  (cytosol)
   Genes: JI59_RS19770

superpathway of (Kdo)2-lipid A biosynthesis
1. D-arabinose-5-phosphate aldose-ketose-isomerase (rxn01117_c0), EC 5.3.1.13
   D-Arabinose5-phosphate ⇌ D-Ribulose5-phosphate  (cytosol)
   Genes: JI59_RS24725 and JI59_RS24630

(aminomethyl)phosphonate degradation
1. diphosphate phosphohydrolase (rxn00001_c0), EC 3.6.1.1
   H2O + PPi → 2 Phosphate + H+  (cytosol)
   Genes: JI59_RS12120

Polycyclic aromatic hydrocarbon degradation
1. 1-hydroxy-2-naphthoate,NADH:oxygen oxidoreductase (2-hydroxylating, decarboxylating) (rxn03906_c0), EC 1.14.13.1, 1.14.13.135
   NADH + O2 + 2 H+ + 1-Hydroxy-2-naphthoate → H2O + NAD + CO2 + 1,2-Naphthalenediol  (cytosol)
   Genes: JI59_RS19980 and JI59_RS21500 and JI59_RS11725

Transport, Vacuolar
1. H2Ot5 (rxn05319_c0)
   H2O [cytosol] → H2O [extracellular space]
2. GLUt2 (rxn05297_c0)
   L-Glutamate [extracellular space] + H+ [extracellular space] ⇌ L-Glutamate [cytosol] + H+ [cytosol]
   Genes: JI59_RS13000

Inositol phosphate metabolism
1. 1D-myo-Inositol 1-phosphate phosphohydrolase (rxn00881_c0), EC 3.1.3.25
   H2O + Inositol 1-phosphate → Phosphate + L-Inositol  (cytosol)
   Genes: JI59_RS01830 and JI59_RS18640
2. 1D-myo-Inositol 4-phosphate phosphohydrolase (rxn00882_c0), EC 3.1.3.25
   H2O + Inositol 4-phosphate → Phosphate + L-Inositol  (cytosol)
   Genes: JI59_RS01830 and JI59_RS18640

Purine and Pyrimidine Biosynthesis
1. dihydroorotic acid (menaquinone-8) (rxn08336_c0), EC 1.3.3.1
   S-Dihydroorotate + Menaquinone 8 → Orotate + Menaquinol 8  (cytosol)
   Genes: JI59_RS11530

Methane metabolism
1. D-Fructose-1,6-bisphosphate 1-phosphohydrolase (rxn00549_c0), EC 3.1.3.11
   H2O + D-fructose-1,6-bisphosphate → Phosphate + D-fructose-6-phosphate  (cytosol)
   Genes: JI59_RS10100 or JI59_RS21410
2. D-fructose-1,6-bisphosphate D-glyceraldehyde-3-phosphate-lyase (glycerone-phosphate-forming) (rxn00786_c0), EC 4.1.2.13
   D-fructose-1,6-bisphosphate ⇌ Glycerone-phosphate + Glyceraldehyde3-phosphate  (cytosol)
   Genes: JI59_RS02120

Cyanoamino acid metabolism
1. (5-Glutamyl)-peptide:amino-acid 5-glutamyltransferase (rxn02791_c0), EC 2.3.2.2
   L-Glutamate + L-3-Cyanoalanine ⇌ H2O + gamma-Glutamyl-beta-cyanoalanine  (cytosol)
   Genes: JI59_RS03230 and JI59_RS05685

Vitamin B12 metabolism
1. Precorrin 3A + Oxygen <=> Precorrin 3B (rxn11545_c0)
   0.5 O2 + H+ + Precorrin 3A ⇌ Precorrin 3B  (cytosol)
   Genes: JI59_RS16665

Phosphonate and phosphinate metabolism
1. 2-Phosphonoacetaldehyde phosphonohydrolase (rxn00537_c0), EC 3.11.1.1
   H2O + Phosphonoacetaldehyde → Phosphate + H+ + Acetaldehyde  (cytosol)
   Genes: JI59_RS09610

superpathway of phospholipid biosynthesis I (bacteria)
1. acyl-CoA:sn-glycerol-3-phosphate 1-O-acyltransferase (rxn10204_c0), EC 2.3.1.15
   Glycerol-3-phosphate + strcoa → CoA + 1-octadecanoyl-sn-glycerol 3-phosphate  (cytosol)
   Genes: JI59_RS01575 and JI59_RS02680

Carbon fixation in photosynthetic organisms
1. Sedoheptulose 1,7-bisphosphate D-glyceraldehyde-3-phosphate-lyase (rxn01334_c0), EC 4.1.2.-, 4.1.2.13
   Sedoheptulose 1,7-bisphosphate ⇌ Glycerone-phosphate + D-Erythrose4-phosphate  (cytosol)
   Genes: JI59_RS02120
2. D-fructose-6-phosphate D-erythrose-4-phosphate-lyase (adding phosphate; acetyl-phosphate-forming) (rxn00548_c0), EC 4.1.2.22
   Phosphate + D-fructose-6-phosphate → H2O + Acetylphosphate + D-Erythrose4-phosphate  (cytosol)
   Genes: JI59_RS22670

Peptidoglycan Metabolism
1. Undecaprenyl-diphospho-N-acetylmuramoyl-(N-acetylglucosamine)- (rxn03406_c0), EC 6.3.1.2
   ATP + NH3 + Undecaprenyl-diphospho-N-acetylmuramoyl-(N-acetylglucosamine)-L-alanyl-D-glutamyl-L-lysyl-D-alanyl-D-alanine → ADP + Phosphate + H+ + Undecaprenyl-diphospho-N-acetylmuramoyl-(N-acetylglucosamine)-L-alanyl-D-glutaminyl-L-lysyl-D-alanyl-D-alanine  (cytosol)
   Genes: JI59_RS08755

Pentose and glucuronate interconversions
1. UTP:alpha-D-glucose-1-phosphate uridylyltransferase (rxn00213_c0), EC 2.7.7.9
   UTP + Glucose-1-phosphate ⇌ PPi + UDP-glucose  (cytosol)
   Genes: JI59_RS10825

1,3-propanediol biosynthesis (engineered)
1. D-glucose transport in via proton symport (rxn05573_c0)
   D-Glucose [extracellular space] + H+ [extracellular space] ⇌ D-Glucose [cytosol] + H+ [cytosol]
   Genes: JI59_RS21540

Galactose metabolism
1. ATP:D-tagatose-6-phosphate 1-phosphotransferase (rxn02314_c0), EC 2.7.1.11, 2.7.1.144, 2.7.1.56
   ATP + D-Tagatose 6-phosphate ⇌ ADP + H+ + D-Tagatose 1,6-biphosphate  (cytosol)
   Genes: JI59_RS21430 and JI59_RS00345 and JI59_RS22585 and JI59_RS04735 and JI59_RS15470
2. UDPglucose 4-epimerase (rxn00214_c0), EC 5.1.3.2
   UDP-glucose ⇌ UDP-galactose  (cytosol)
   Genes: JI59_RS25870 and JI59_RS18705 and JI59_RS14250 and JI59_RS14150 and JI59_RS06430

superoxide radicals degradation
1. Superoxide:superoxide oxidoreductase (rxn00206_c0), EC 1.15.1.1
   2 H+ + 2 O2- → O2 + H2O2  (cytosol)
   Genes: JI59_RS06850 or (JI59_RS22225 and JI59_RS21995 and JI59_RS05380)

choline-O-sulfate degradation
1. Choline sulfate sulfohydrolase (rxn00756_c0), EC 3.1.6.6
   H2O + Choline sulfate → Sulfate + H+ + Choline  (cytosol)
   Genes: JI59_RS21045 and JI59_RS21040 and JI59_RS19035

Lysine degradation
1. 6-Amino-2-oxohexanoate cyclation (rxn02916_c0)
   2-Oxo-6-aminocaproate → H2O + H+ + delta1-Piperideine-2-carboxylate  (cytosol)
2. Butanoyl-CoA:(acceptor) 2,3-oxidoreductase (rxn00868_c0), EC 1.3.1.44, 1.3.8.1
   NADH + H+ + Crotonyl-CoA → NAD + Butyryl-CoA  (cytosol)
   Genes: JI59_RS17225 or (JI59_RS09470 and JI59_RS12320 and JI59_RS20880 and JI59_RS09545 and JI59_RS17215 and JI59_RS08310 and JI59_RS16900 and JI59_RS17470 and JI59_RS16910 and JI59_RS17220 and JI59_RS09535 and JI59_RS17060 and JI59_RS19295 and JI59_RS08330)

Citric Acid Cycle
1. fumarate reductase (rxn08527_c0), EC 1.3.99.1
   Fumarate + Menaquinol 8 ⇌ Succinate + Menaquinone 8  (cytosol)
   Genes: JI59_RS01195 or (JI59_RS01185 and JI59_RS01190) or (JI59_RS18570 and JI59_RS01195)
2. fumarate reductase (rxn08528_c0), EC 1.3.99.1
   Fumarate + 2-Demethylmenaquinol 8 ⇌ Succinate + 2-Demethylmenaquinone 8  (cytosol)
   Genes: JI59_RS01195 or (JI59_RS01185 and JI59_RS01190) or (JI59_RS18570 and JI59_RS01195)

Dioxin degradation
1. salicylate,NADH:oxygen oxidoreductase (1-hydroxylating, decarboxylating) (rxn00589_c0), EC 1.14.13.1
   NADH + O2 + 2 H+ + SALC → H2O + NAD + CO2 + Catechol  (cytosol)
   Genes: JI59_RS19980 and JI59_RS21500 and JI59_RS11725

Oxidoreduction of electron transfer metabolites
1. NADH dehydrogenase (ubiquinone-8 & 3.5 protons) (rxn10122_c0), EC 1.6.5.3
   NADH [cytosol] + 4.5 H+ [cytosol] + Ubiquinone-8 [cytosol] ⇌ NAD [cytosol] + 3.5 H+ [extracellular space] + Ubiquinol-8 [cytosol]
   Genes: JI59_RS02820 and JI59_RS02895 and JI59_RS02825 and JI59_RS02875 and JI59_RS02885 and JI59_RS02880 and JI59_RS02815 and JI59_RS02865 and JI59_RS02850 and JI59_RS12900 and JI59_RS02860 and JI59_RS02890 and JI59_RS02870 and JI59_RS02830 and JI59_RS02845

rubber biosynthesis
1. Farnesyl diphosphate:Isopentenyl diphosphate farnesyl cistransferase (rxn03843_c0), EC 2.5.1.-
   Isopentenyldiphosphate + Farnesyldiphosphate → PPi + H+ + trans,trans,cis-Geranylgeranyl diphosphate  (cytosol)
   Genes: JI59_RS05420

Lipids
1. acyl-CoA dehydrogenase (hexadecanoyl-CoA) (rxn05732_c0)
   NADH + H+ + (2E)-Hexadecenoyl-CoA → NAD + Palmitoyl-CoA  (cytosol)
   Genes: JI59_RS17225

ATP biosynthesis
1. F(1)-ATPase (rxn10042_c0), EC 3.6.3.14, 7.1.2.2
   ADP [cytosol] + Phosphate [cytosol] + 4 H+ [extracellular space] ⇌ H2O [cytosol] + ATP [cytosol] + 3 H+ [cytosol]
   Genes: JI59_RS02575 and JI59_RS04610 and JI59_RS04580 and JI59_RS02595 and JI59_RS05575 and JI59_RS02585 and JI59_RS02590 and JI59_RS02580

adenosylcobalamin biosynthesis II (aerobic)
1. S-adenosyl-L-methionine:uroporphyrinogen-III C-methyltransferase (rxn05005_c0), EC 2.1.1.107
   S-Adenosyl-L-methionine + UroporphyrinogenIII ⇌ S-Adenosyl-homocysteine + H+ + Precorrin 1  (cytosol)
   Genes: JI59_RS06650 and JI59_RS06485 and JI59_RS09180
2. S-adenosyl-L-methionine:precorrin-1 C-methyltransferase (rxn05006_c0), EC 2.1.1.107
   S-Adenosyl-L-methionine + Precorrin 1 ⇌ S-Adenosyl-homocysteine + Precorrin 2  (cytosol)
   Genes: JI59_RS06650 and JI59_RS06485 and JI59_RS09180

D-Alanine metabolism
1. alanine racemase (rxn00283_c0), EC 5.1.1.1
   L-Alanine ⇌ D-Alanine  (cytosol)
   Genes: JI59_RS03610
2. D-AlanineD-Alanine ligase (ADP-forming) (rxn00851_c0), EC 6.3.2.4
   ATP + 2 D-Alanine → ADP + Phosphate + H+ + Ala-Ala  (cytosol)

Transport, extracellular
1. L-lactate reversible transport via proton symport (rxn05602_c0)
   H+ [extracellular space] + L-Lactate [extracellular space] ⇌ H+ [cytosol] + L-Lactate [cytosol]
   Genes: JI59_RS00355 and JI59_RS04760
2. calcium transport in/out via proton antiporter (rxn05514_c0), EC 2.A.19.-.-
   Ca2+ [extracellular space] + H+ [cytosol] → Ca2+ [cytosol] + H+ [extracellular space]

superpathway of methylglyoxal degradation
1. D-lactate dehydrogenase (rxn08783_c0), EC 1.1.-.-, 1.1.2.4, 1.1.5.-
   D-Lactate + Ubiquinone-8 → Pyruvate + Ubiquinol-8  (cytosol)
   Genes: JI59_RS04675

aerobic respiration I (cytochrome c)
1. dihydronicotinamide adenine dinucleotide-coenzyme Q reductase (rxn08975_c0), EC 1.6.5.2, 1.6.5.3, 1.6.5.9
   NADH + H+ + Ubiquinone-8 → NAD + Ubiquinol-8  (cytosol)
   Genes: JI59_RS07340 and JI59_RS02630
2. fumarate reductase complex (i.e. FRD, involved in anaerobic respiration, repressed in aerobic respiration) (rxn09272_c0), EC 1.3.5.1, 1.3.99.1
   Succinate + Ubiquinone-8 ⇌ Fumarate + Ubiquinol-8  (cytosol)
   Genes: JI59_RS01195 or (JI59_RS01185 and JI59_RS01190) or (JI59_RS18570 and JI59_RS01195)

acetoin degradation
1. acetyl-CoA:acetoin O-acetyltransferase (rxn09953_c0), EC 2.3.1.190
   NAD + CoA + ACTN ⇌ NADH + Acetyl-CoA + H+ + Acetaldehyde  (cytosol)
   Genes: JI59_RS08395 and JI59_RS00430 and JI59_RS17020 and JI59_RS08400 and JI59_RS00440 and JI59_RS17015

pyruvate fermentation to hexanol (engineered)
1. trans-2-hexenoyl-CoA  reductase (NAD+) (rxn10010_c0), EC 1.3.1.44
   NADH + H+ + (2E)-Hexenoyl-CoA → NAD + Hexanoyl-CoA  (cytosol)
   Genes: JI59_RS17225

pyruvate to cytochrome bo oxidase electron transfer
1. pyruvic (cytochrome b1) dehydrogenase (rxn09167_c0), EC 1.2.2.2, 1.2.5.1
   H2O + Pyruvate + Ubiquinone-8 → CO2 + Acetate + Ubiquinol-8  (cytosol)
   Genes: JI59_RS05635 and JI59_RS22475

long-chain fatty acid activation
1. acyl-coenzyme A ligase (rxn09449_c0), EC 6.2.1.3
   ATP + CoA + ocdca → PPi + AMP + H+ + strcoa  (cytosol)
   Genes: JI59_RS16995 and JI59_RS08105 and JI59_RS20650 and JI59_RS08425 and JI59_RS17005 and JI59_RS09385 and JI59_RS17105 and JI59_RS17025 and JI59_RS06190 and JI59_RS12560 and JI59_RS15515 and JI59_RS18495 and JI59_RS09530 and JI59_RS11060 and JI59_RS20330 and JI59_RS09460 and JI59_RS11535 and JI59_RS09395
2. acyl-coenzyme A ligase (rxn05736_c0), EC 6.2.1.3
   ATP + CoA + Myristic acid → PPi + AMP + H+ + Myristoyl-CoA  (cytosol)
   Genes: JI59_RS16995 and JI59_RS08105 and JI59_RS20650 and JI59_RS08425 and JI59_RS17005 and JI59_RS17105 and JI59_RS09385 and JI59_RS17025 and JI59_RS06190 and JI59_RS12560 and JI59_RS15515 and JI59_RS18495 and JI59_RS09530 and JI59_RS11060 and JI59_RS20330 and JI59_RS09460 and JI59_RS11535 and JI59_RS09395

Valine, leucine, and isoleucine metabolism
1. 3-Hydroxy-2-methylpropanoate:NAD+ oxidoreductase (rxn01480_c0), EC 1.1.1.31
   NAD + 3-Hydroxyisobutyrate ⇌ NADH + H+ + 3-Oxo-2-methylpropanoate  (cytosol)
   Genes: JI59_RS17485 or (JI59_RS17135 and JI59_RS17055 and JI59_RS12580 and JI59_RS10670)
2. 3-isopropylmalate dehydrogenase (rxn13022_c0)
   NAD + 2-Isopropylmalate → NADH + CO2 + 4MOP  (cytosol)

Central Metabolism
1. 2-oxoglutarate synthase (rev) (rxn05939_c0), EC 1.2.7.3
   CO2 + H+ + Succinyl-CoA + Reducedferredoxin ⇌ CoA + 2-Oxoglutarate + Oxidizedferredoxin  (cytosol)
   Genes: JI59_RS01240 or JI59_RS01245

Carbon fixation pathways in prokaryotes
1. Succinate:(acceptor) oxidoreductase (rxn00288_c0), EC 1.3.99.1
   Fumarate + FADH2 → FAD + Succinate + H+  (cytosol)
   Genes: JI59_RS01185 or JI59_RS01190 or (JI59_RS18570 and JI59_RS01195)

superpathway of cytosolic glycolysis (plants), pyruvate dehydrogenase and TCA cycle
1. 2-Oxoglutarate dehydrogenase complex (rxn08094_c0), EC 1.2.1.M9, 1.2.4.2, 1.8.1.4
   NAD + CoA + 2-Oxoglutarate ⇌ NADH + CO2 + Succinyl-CoA  (cytosol)
   Genes: JI59_RS15065 or JI59_RS15055 or JI59_RS15060

Carbohydrates and related molecules
1. (R,R)-tartrate carboxy-lyase (D-glycerate-forming) (rxn01285_c0), EC 4.1.1.73
   H+ + Tartrate → CO2 + Glycerate  (cytosol)
   Genes: JI59_RS23875 and JI59_RS21855

trehalose biosynthesis I
1. UDPglucose:D-glucose-6-phosphate 1-alpha-D-glucosyltransferase (rxn00605_c0), EC 2.4.1.15
   UDP-glucose + D-glucose-6-phosphate ⇌ UDP + Trehalose 6-phosphate  (cytosol)
   Genes: JI59_RS14265

Nucleotide Metabolism
1. adenylate kinase (Inorganic triphosphate) (rxn10052_c0)
   AMP + Triphosphate ⇌ ADP + PPi  (cytosol)
   Genes: JI59_RS14980

arsenic detoxification (mammals)
1. arsenite transporter via uniport (rxn05507_c0)
   Arsenite [cytosol] ⇌ Arsenite [extracellular space]
   Genes: JI59_RS07030

Aminobenzoate degradation
1. 4-Nitrophenyl phosphate phosphohydrolase (rxn02166_c0), EC 3.1.3.1, 3.1.3.2, 3.1.3.41
   H2O + 4-Nitrophenyl phosphate → Phosphate + PNP  (cytosol)
   Genes: JI59_RS12850 and JI59_RS21615 and JI59_RS13330 and JI59_RS13335

superpathway of histidine, purine, and pyrimidine biosynthesis
1. (S)-dihydroorotate:quinone oxidoreductase (rxn08335_c0), EC 1.3.3.1, 1.3.5.2
   S-Dihydroorotate + Ubiquinone-8 → Orotate + Ubiquinol-8  (cytosol)
   Genes: JI59_RS11530

Transport, Outer Membrane Porin
1. Potassium uptake (rxn05206_c0), EC 1.A.1.-.-
   K+ [extracellular space] ⇌ K+ [cytosol]
   Genes: JI59_RS21595 and JI59_RS06635 and JI59_RS18385 and JI59_RS02010

Respiration
1. Ferredoxin:NADP+ oxidoreductase (rxn05937_c0), EC 1.18.1.2
   NADP + H+ + Reducedferredoxin ⇌ NADPH + Oxidizedferredoxin  (cytosol)
   Genes: JI59_RS18390

pentose phosphate pathway (oxidative branch) I
1. D-glucose-6-phosphate:NADP+ 1-oxidoreductase (rxn00604_c0), EC 1.1.1.363, 1.1.1.49
   NADP + D-glucose-6-phosphate ⇌ NADPH + H+ + 6-phospho-D-glucono-1-5-lactone  (cytosol)
   Genes: JI59_RS13680

Fatty acid activation
1. fatty-acid--CoA ligase (octadecenoate) (rxn09448_c0)
   ATP + CoA + octadecenoate → PPi + AMP + Octadecenoyl-CoA  (cytosol)
   Genes: JI59_RS16995 and JI59_RS08105 and JI59_RS20650 and JI59_RS08425 and JI59_RS17005 and JI59_RS17105 and JI59_RS09385 and JI59_RS17025 and JI59_RS06190 and JI59_RS12560 and JI59_RS15515 and JI59_RS18495 and JI59_RS09530 and JI59_RS11060 and JI59_RS20330 and JI59_RS09460 and JI59_RS11535 and JI59_RS09395

L-lysine biosynthesis I
1. L-Aspartate-4-semialdehyde hydro-lyase (adding pyruvate and cyclizing) (rxn01644_c0), EC 4.2.1.52
   Pyruvate + L-Aspartate4-semialdehyde → 2 H2O + H+ + Dihydrodipicolinate  (cytosol)

superpathway of chorismate metabolism
1. GTP 7,8-8,9-dihydrolase (rxn00299_c0), EC 3.5.4.16
   H2O + GTP → Formate + H+ + 7,8-Dihydroneopterin 3'-triphosphate  (cytosol)
2. 1,4-dihydroxy-2-naphthoate octaprenyltransferase (rxn08333_c0), EC 2.5.1.74
   1-4-Dihydroxy-2-naphthoate + Farnesylfarnesylgeraniol → CO2 + PPi + 2-Demethylmenaquinol 8  (cytosol)

Fatty acid synthesis
1. b-ketoacyl synthetase (n-C18:1) (rxn10030_c0)
   15 NADPH + Acetyl-CoA + 22 H+ + 8 Malonyl-CoA → 7 H2O + 15 NADP + 9 CoA + 8 CO2 + octadecenoate  (cytosol)

Lipid A-core biosynthesis (E. coli K-12)
1. heptosyltransferase I (LPS core synthesis) (rxn08710_c0), EC 2.4.-.-
   3 H+ + kdo2-lipid a + ADP-L-glycero-D-manno-heptose → ADP + heptosyl-kdo2-lipidA  (cytosol)
2. heptosyltransferase II (LPS core synthesis) (rxn08711_c0), EC 2.-.-.-
   ADP-L-glycero-D-manno-heptose + heptosyl-kdo2-lipidA → ADP + heptosyl-heptosyl-kdo2-lipidA  (cytosol)

Threonine and Lysine Metabolism
1. diaminopimelate dehydrogenase (rxn10484_c0)
   NADPH + NH3 + 2 H+ + tetrahydrodipicolinate → NADP + meso-2,6-Diaminopimelate  (cytosol)

Teichoic acid biosynthesis
1. trans-hexaprenyltranstransferase (rxn03891_c0), EC 2.5.1.-, 2.5.1.30
   Isopentenyldiphosphate + all-trans-Hexaprenyl diphosphate → PPi + H+ + all-trans-Heptaprenyl diphosphate  (cytosol)